One subsystem of AGORA2 Pediococcus pentosaceus ATCC 25745, a genome-scale metabolic model of Pediococcus pentosaceus ATCC 25745, version 2.01: 15 reactions and 13 genes.
Reactions are grouped by the subsystem they have in other AGORA2 strains.

reaction | equation | compartment | EC | gene rule | PMID
Meso-diaminopimelate D-dehydrogenase | meso-2,6-Diaminoheptanedioate + H2O + NADP+ <-> H+ + L-2-Amino-6-oxopimelate + NADPH + Ammonium | cytoplasm | 1.4.1.16 | 278197.12.130.peg | -
dihydrofolate synthase | ATP + Dihydropteroate + L-glutamate -> ADP + 7,8-Dihydrofolate + H+ + phosphate | cytoplasm | 6.3.2.12 | 278197.12.1220_11_19.peg | -
dihydrofolate reductase | 7,8-Dihydrofolate + NADP+ <-> Folate + NADPH | cytoplasm | 1.5.1.3 | g.647.peg.526 or g.647.peg.542 | -
Dihydrofolate Reductase | 7,8-Dihydrofolate + H+ + NADPH <-> NADP+ + 5,6,7,8-Tetrahydrofolate | cytoplasm | 1.5.1.3 | 278197.12.1012_12.peg or 278197.12.1447_12.peg | -
Folylpolyglutamate Synthetase | ATP + 4 L-glutamate + 5,6,7,8-Tetrahydrofolate -> pentaglutamyl folate (THF) + ADP + 3 H2O + H+ + phosphate | cytoplasm | 6.3.2.17 | 278197.10.peg.1132 | -
TetrahydrofolateL-glutamate gamma-ligase (ADP-forming) | ATP + L-glutamate + 5,6,7,8-Tetrahydrofolate -> ADP + H+ + phosphate + Tetrahydrofolyl-[Glu](2) | cytoplasm | 6.3.2.17 | 278197.12.1220_11_19.peg | -
Formate-Tetrahydrofolate Ligase | ATP + Formate + 5,6,7,8-Tetrahydrofolate -> 10-Formyltetrahydrofolate + ADP + phosphate | cytoplasm | 6.3.2.17 | g.647.peg.1149 | -
Folylpolyglutamate Synthetase (10Fthf) | 10-Formyltetrahydrofolate + ATP + 4 L-glutamate -> 10-formyltetrahydrofolate-[Glu](5) + ADP + 3 H2O + H+ + phosphate | cytoplasm | 6.3.2.17 | g.647.peg.209 and g.647.peg.209 | -
Methenyltetrahydrofolate Cyclohydrolase | H2O + 5,10-Methenyltetrahydrofolate <-> 10-Formyltetrahydrofolate + H+ | cytoplasm | 3.5.4.9 | g.647.peg.1149 or (g.647.peg.1504 and g.647.peg.1504) | -
Glutamate formiminotransferase (EC 2.1.2.5) @ Glutamate formyltransferase | 5-Formiminotetrahydrofolate + L-glutamate <-> N-Formimidoyl-L-glutamate + H+ + 5,6,7,8-Tetrahydrofolate | cytoplasm | 2.1.2.5 | g.647.peg.1211 | -
Glycine Cleavage System | Glycine + NAD+ + 5,6,7,8-Tetrahydrofolate -> CO2 + 5,10-Methylenetetrahydrofolate + NADH + Ammonium | cytoplasm | 2.1.2.10 | g.647.peg.363 | -
methylenetetrahydrofolate reductase NADPH2 | 5-Methyltetrahydrofolate + NADP+ <-> 2 H+ + 5,10-Methylenetetrahydrofolate + NADPH | cytoplasm | 1.5.1.20 | - | -
Methylenetetrahydrofolate Dehydrogenase (NADP) | 5,10-Methylenetetrahydrofolate + NADP+ <-> 5,10-Methenyltetrahydrofolate + NADPH | cytoplasm | 1.5.1.5 | g.647.peg.1504 and g.647.peg.1504 | -
aminomethyltransferase | 5-formyltetrahydrofolate(2-) + H+ <-> H2O + 5,10-Methenyltetrahydrofolate | cytoplasm | - | g.647.peg.363 | -
5-Formethyltetrahydrofolate Cyclo-Ligase | 5-formyltetrahydrofolate(2-) + ATP -> ADP + 5,10-Methenyltetrahydrofolate + phosphate | cytoplasm | 6.3.3.2 | g.647.peg.1285 | -

Genes: 278197.12.130.peg, g.647.peg.526, g.647.peg.542, 278197.12.1012_12.peg, 278197.12.1447_12.peg, 278197.12.1220_11_19.peg, g.647.peg.363, 278197.10.peg.1132, g.647.peg.209, g.647.peg.1285, g.647.peg.1149, g.647.peg.1211, g.647.peg.1504

Subsystem: Folate metabolism